# Metabolic pathways - Corynebacterium hindlerae (part 5 of 6)
KEGG pathway chin01100
Organism: Corynebacterium hindlerae (Prokaryotes > Bacteria > Actinomycetota > Corynebacterium)
Genes are placed on KEGG's reference pathway by orthology. The organism may not use every step.

[Further reactions]
- L-Arogenate <=> L-Phenylalanine. L-Arogenate <=> L-Phenylalanine + H2O + CO2 (R00691, EC 4.2.1.51). Catalysed by prephenate dehydratase: pheA.
- Hexadecanoic acid <=> Palmitoyl-CoA. ATP + Hexadecanoic acid + CoA <=> AMP + Palmitoyl-CoA + Diphosphate (R01280, EC 6.2.1.3). Catalysed by long-chain-fatty-acid---CoA ligase: J5O04_03050, J5O04_03055, J5O04_10320.
- D-Ribose 5-phosphate <=> 5-Phospho-alpha-D-ribose 1-diphosphate. ATP + D-Ribose 5-phosphate <=> AMP + 5-Phospho-alpha-D-ribose 1-diphosphate (R01049, EC 2.7.6.1). Catalysed by ribose-phosphate pyrophosphokinase: J5O04_05750.
- D-Ribose 5-phosphate + D-Glyceraldehyde 3-phosphate + L-Glutamine <=> Pyridoxal phosphate. D-Ribose 5-phosphate + D-Glyceraldehyde 3-phosphate + L-Glutamine <=> Pyridoxal phosphate + L-Glutamate + 3 H2O + Orthophosphate (R10089, EC 4.3.3.6). Catalysed by pyridoxal 5'-phosphate synthase pdxS subunit: pdxS (J5O04_07495); pyridoxal 5'-phosphate synthase pdxT subunit: pdxT (J5O04_07510).
- 2-Oxoadipate <=> Glutaryl-CoA. 2-Oxoadipate + CoA + NAD+ <=> Glutaryl-CoA + CO2 + NADH + H+ (R01933, EC 1.2.1.-). Catalysed by dihydrolipoyl dehydrogenase: lpdA.
- Malonyl-[acyl-carrier protein] + Hexadecanoyl-[acp] <=> 3-Oxostearoyl-[acp]. Hexadecanoyl-[acp] + Malonyl-[acyl-carrier protein] <=> 3-Oxostearoyl-[acp] + Acyl-carrier protein + CO2 (R07762, EC 2.3.1.-). Catalysed by fatty acid synthase, bacteria type: J5O04_11395.
- 3-Oxostearoyl-[acp] <=> (3R)-3-Hydroxyoctadecanoyl-[acyl-carrier protein]. 3-Oxostearoyl-[acp] + NADPH + H+ <=> (3R)-3-Hydroxyoctadecanoyl-[acyl-carrier protein] + NADP+ (R07763, EC 1.1.1.100, 2.3.1.-). Catalysed by 3-oxoacyl-[acyl-carrier protein] reductase: J5O04_10475; fatty acid synthase, bacteria type: J5O04_11395.
- (3R)-3-Hydroxyoctadecanoyl-[acyl-carrier protein] <=> (2E)-Octadecenoyl-[acp]. (3R)-3-Hydroxyoctadecanoyl-[acyl-carrier protein] <=> (2E)-Octadecenoyl-[acp] + H2O (R07764, EC 2.3.1.-). Catalysed by fatty acid synthase, bacteria type: J5O04_11395.
- (2E)-Octadecenoyl-[acp] <=> Octadecanoyl-[acyl-carrier protein]. (2E)-Octadecenoyl-[acp] + NADH + H+ <=> Octadecanoyl-[acyl-carrier protein] + NAD+ (R07765, EC 2.3.1.-). Catalysed by fatty acid synthase, bacteria type: J5O04_11395.
- Retinol <=> Retinal. Retinol + NAD+ <=> Retinal + NADH + H+ (R02124, EC 1.1.1.1). Catalysed by alcohol dehydrogenase, propanol-preferring: adhP (J5O04_00095).
- CoA <=> Acyl-carrier protein. CoA + Apo-[acyl-carrier protein] <=> Adenosine 3',5'-bisphosphate + Acyl-carrier protein (R01625, EC 2.7.8.7). Catalysed by holo-[acyl-carrier protein] synthase: J5O04_11385; enterobactin synthetase component D / holo-[acyl-carrier protein] synthase: J5O04_07020.
- Acyl-carrier protein <=> Pantetheine 4'-phosphate. Acyl-carrier protein + H2O <=> Pantetheine 4'-phosphate + Apo-[acyl-carrier protein] (R01623, EC 3.1.4.14). Catalysed by [acyl-carrier-protein] phosphodiesterase: J5O04_07015.
- Hexadecanoyl-[acp] <=> Palmitoyl-CoA. Hexadecanoyl-[acp] + CoA <=> Palmitoyl-CoA + Acyl-carrier protein (R10700, EC 2.3.1.-). Catalysed by fatty acid synthase, bacteria type: J5O04_11395.
- Acetyl-CoA <=> Malonyl-CoA. Malonyl-CoA + Pyruvate <=> Acetyl-CoA + Oxaloacetate (R00353, EC 2.1.3.1). Catalysed by methylmalonyl-CoA carboxyltransferase 5S subunit: J5O04_04870; methylmalonyl-CoA carboxyltransferase 12S subunit: J5O04_04875, J5O04_04880; methylmalonyl-CoA carboxyltransferase 1.3S subunit: J5O04_04885.
- Acetoacetyl-CoA <=> (S)-3-Hydroxybutanoyl-CoA. (S)-3-Hydroxybutanoyl-CoA + NADP+ <=> Acetoacetyl-CoA + NADPH + H+ (R01976, EC 1.1.1.157). Catalysed by 3-hydroxybutyryl-CoA dehydrogenase: J5O04_01915.
- 3-Oxopropanoate <=> beta-Alanine. beta-Alanine + 2-Oxoglutarate <=> 3-Oxopropanoate + L-Glutamate (R00908, EC 2.6.1.19, 2.6.1.55). Catalysed by 4-aminobutyrate aminotransferase / (S)-3-amino-2-methylpropionate transaminase / 5-aminovalerate transaminase: gabT; taurine---2-oxoglutarate transaminase: J5O04_10535.
- Propanoyl-CoA <=> Propanoyl phosphate. Propanoyl-CoA + Orthophosphate <=> Propanoyl phosphate + CoA (R00921, EC 2.3.1.8). Catalysed by phosphate acetyltransferase: pta.
- Propanoyl-CoA <=> (S)-Methylmalonyl-CoA. (S)-Methylmalonyl-CoA + Pyruvate <=> Propanoyl-CoA + Oxaloacetate (R00930, EC 2.1.3.1). Catalysed by methylmalonyl-CoA carboxyltransferase 5S subunit: J5O04_04870.
- Fumarate <=> L-Aspartate. L-Aspartate <=> Fumarate + Ammonia (R00490, EC 4.3.1.1). Catalysed by aspartate ammonia-lyase: aspA (J5O04_08170).
- L-Glutamate <=> L-Glutamine. L-Glutamine + H2O <=> L-Glutamate + Ammonia (R00256, EC 6.3.5.5). Catalysed by carbamoyl-phosphate synthase large subunit: carB; carbamoyl-phosphate synthase small subunit: carA.
- L-Glutamate <=> D-Glutamate (R00260, EC 5.1.1.3). Catalysed by glutamate racemase: J5O04_11490.
- L-Glutamate <=> (S)-1-Pyrroline-5-carboxylate. (S)-1-Pyrroline-5-carboxylate + NAD+ + 2 H2O <=> L-Glutamate + NADH + H+ (R00707, EC 1.2.1.88). Catalysed by RHH-type transcriptional regulator, proline utilization regulon repressor / proline dehydrogenase / delta 1-pyrroline-5-carboxylate dehydrogenase: J5O04_03780.
- L-erythro-4-Hydroxyglutamate <=> L-1-Pyrroline-3-hydroxy-5-carboxylate. L-1-Pyrroline-3-hydroxy-5-carboxylate + NAD+ + 2 H2O <=> L-erythro-4-Hydroxyglutamate + NADH + H+ (R04444, EC 1.2.1.88). Catalysed by RHH-type transcriptional regulator, proline utilization regulon repressor / proline dehydrogenase / delta 1-pyrroline-5-carboxylate dehydrogenase: J5O04_03780.
- L-erythro-4-Hydroxyglutamate <=> L-1-Pyrroline-3-hydroxy-5-carboxylate. L-1-Pyrroline-3-hydroxy-5-carboxylate + NADP+ + 2 H2O <=> L-erythro-4-Hydroxyglutamate + NADPH + H+ (R04445, EC 1.2.1.88). Catalysed by RHH-type transcriptional regulator, proline utilization regulon repressor / proline dehydrogenase / delta 1-pyrroline-5-carboxylate dehydrogenase: J5O04_03780.
- L-erythro-4-Hydroxyglutamate <=> L-4-Hydroxyglutamate semialdehyde. L-erythro-4-Hydroxyglutamate + NADH + H+ <=> L-4-Hydroxyglutamate semialdehyde + NAD+ + H2O (R05051, EC 1.2.1.88). Catalysed by RHH-type transcriptional regulator, proline utilization regulon repressor / proline dehydrogenase / delta 1-pyrroline-5-carboxylate dehydrogenase: J5O04_03780.
- Pyridoxine <=> Pyridoxine phosphate. ATP + Pyridoxine <=> ADP + Pyridoxine phosphate (R01909, EC 2.7.1.35). Catalysed by pyridoxine kinase: pdxY (J5O04_06955).
- Acetate <=> Acetyl adenylate. ATP + Acetate <=> Diphosphate + Acetyl adenylate (R00316, EC 6.2.1.1). Catalysed by acetyl-CoA synthetase: J5O04_00290.
- Acetyl adenylate <=> Acetyl-CoA. Acetyl adenylate + CoA <=> AMP + Acetyl-CoA (R00236, EC 6.2.1.1). Catalysed by acetyl-CoA synthetase: J5O04_00290.
- Acetaldehyde <=> Acetate. Acetaldehyde + NADP+ + H2O <=> Acetate + NADPH + H+ (R00711, EC 1.2.1.-). Catalysed by aldehyde dehydrogenase: J5O04_00100.
- Acetyl phosphate <=> Acetate. Acetyl phosphate + H2O <=> Acetate + Orthophosphate (R00317, EC 3.6.1.7). Catalysed by acylphosphatase: J5O04_06605.
- Pyruvate <=> Acetyl-CoA. Pyruvate + CoA + NAD+ <=> Acetyl-CoA + CO2 + NADH + H+ (R00209, EC 1.2.1.104). Catalysed by pyruvate dehydrogenase E1 component: aceE (J5O04_10165); dihydrolipoyl dehydrogenase: lpdA; pyruvate dehydrogenase E2 component (dihydrolipoyllysine-residue acetyltransferase): sucB (J5O04_09960).
- Pyruvate <=> Acetyl-CoA. Acetyl-CoA + Formate <=> CoA + Pyruvate (R00212, EC 2.3.1.54). Catalysed by formate C-acetyltransferase: J5O04_10620.
- Pyruvate <=> (R)-Lactate. (R)-Lactate + Acceptor <=> Pyruvate + Reduced acceptor (R00297, EC 1.1.99.6). Catalysed by D-lactate dehydrogenase: J5O04_03965.
- Pyruvate <=> (S)-Lactate. (S)-Lactate + NAD+ <=> Pyruvate + NADH + H+ (R00703, EC 1.1.1.27). Catalysed by L-lactate dehydrogenase: J5O04_01360, J5O04_04295.
- D-Alanine <=> D-Alanyl-D-alanine. ATP + 2 D-Alanine <=> ADP + Orthophosphate + D-Alanyl-D-alanine (R01150, EC 6.3.2.4). Catalysed by D-alanine-D-alanine ligase: J5O04_08955.
- Pyruvate <=> Mercaptopyruvate. Mercaptopyruvate + Thioredoxin <=> Hydrogen sulfide + Pyruvate + Thioredoxin disulfide (R03105, EC 2.8.1.2). Catalysed by thiosulfate/3-mercaptopyruvate sulfurtransferase: J5O04_00040, J5O04_04280.
- Pyruvate <=> Acetate. Pyruvate + Ubiquinone + H2O <=> Acetate + Ubiquinol + CO2 (R03145, EC 1.2.5.1). Catalysed by pyruvate dehydrogenase (quinone): J5O04_11970.
- L-Cysteine + [Enzyme]-cysteine <=> [Enzyme]-S-sulfanylcysteine. [Enzyme]-cysteine + L-Cysteine <=> [Enzyme]-S-sulfanylcysteine + L-Alanine (R07460, EC 2.8.1.7). Catalysed by cysteine desulfurase: J5O04_09300.
- Taurine <=> Sulfoacetaldehyde. Taurine + 2-Oxoglutarate <=> Sulfoacetaldehyde + L-Glutamate (R01684, EC 2.6.1.55). Catalysed by taurine---2-oxoglutarate transaminase: J5O04_10535.
- Phosphoenolpyruvate <=> Pyruvate. Nucleoside triphosphate + Pyruvate <=> NDP + Phosphoenolpyruvate (R02320, EC 2.7.1.40). Catalysed by pyruvate kinase: pyk.
- Oxaloacetate <=> L-Aspartate. L-Aspartate + H2O + Oxygen <=> Oxaloacetate + Ammonia + Hydrogen peroxide (R00357, EC 1.4.3.16). Catalysed by L-aspartate oxidase: J5O04_01120.
- 2-Oxoglutarate <=> Succinyl-CoA. 2-Oxoglutarate + CoA + NAD+ <=> Succinyl-CoA + CO2 + NADH + H+ (R08549, EC 1.2.1.105). Catalysed by dihydrolipoyl dehydrogenase: lpdA; multifunctional 2-oxoglutarate metabolism enzyme: J5O04_09675.
- Succinate semialdehyde <=> 2,4-Dihydroxyhept-2-enedioate. Succinate semialdehyde + Pyruvate <=> 2,4-Dihydroxyhept-2-enedioate (R01647, EC 4.1.2.52). Catalysed by 4-hydroxy-2-oxoheptanedioate aldolase: J5O04_02315.
- 2-Methylpropanoyl-CoA <=> 2-Methylprop-2-enoyl-CoA. 2-Methylpropanoyl-CoA + Acceptor <=> 2-Methylprop-2-enoyl-CoA + Reduced acceptor (R02661, EC 1.3.8.5). Catalysed by short-chain 2-methylacyl-CoA dehydrogenase: J5O04_05335.
- 2-Methylprop-2-enoyl-CoA <=> (S)-3-Hydroxyisobutyryl-CoA. 2-Methylprop-2-enoyl-CoA + H2O <=> (S)-3-Hydroxyisobutyryl-CoA (R04224, EC 4.2.1.17). Catalysed by enoyl-CoA hydratase: J5O04_00355.
- (S)-3-Hydroxyisobutyrate <=> (S)-Methylmalonate semialdehyde. (S)-3-Hydroxyisobutyrate + NAD+ <=> (S)-Methylmalonate semialdehyde + NADH + H+ (R05066, EC 1.1.1.31). Catalysed by 3-hydroxyisobutyrate dehydrogenase: mmsB (J5O04_03590).
- (S)-Methylmalonate semialdehyde <=> Propanoyl-CoA. (S)-Methylmalonate semialdehyde + CoA + NAD+ <=> Propanoyl-CoA + CO2 + NADH + H+ (R00935, EC 1.2.1.27). Catalysed by malonate-semialdehyde dehydrogenase (acetylating) / methylmalonate-semialdehyde dehydrogenase: J5O04_03585, J5O04_10530.
- (S)-Methylmalonate semialdehyde <=> L-3-Aminoisobutanoate. L-3-Aminoisobutanoate + 2-Oxoglutarate <=> (S)-Methylmalonate semialdehyde + L-Glutamate (R04188, EC 2.6.1.22). Catalysed by 4-aminobutyrate aminotransferase / (S)-3-amino-2-methylpropionate transaminase / 5-aminovalerate transaminase: gabT.
- D-Phenylalanine <=> Phenylpyruvate. D-Phenylalanine + H2O + Quinone <=> Phenylpyruvate + Ammonia + Hydroquinone (R01374, EC 1.4.5.1). Catalysed by D-amino-acid dehydrogenase: J5O04_10625.
- 3-Fumarylpyruvate <=> Fumarate + Pyruvate. 3-Fumarylpyruvate + H2O <=> Fumarate + Pyruvate (R01085, EC 3.7.1.5). Catalysed by acylpyruvate hydrolase: J5O04_02210.
- Itaconate <=> Itaconyl-CoA. ATP + Itaconate + CoA <=> ADP + Orthophosphate + Itaconyl-CoA (R02404, EC 6.2.1.5). Catalysed by succinyl-CoA synthetase alpha subunit: sucD; succinyl-CoA synthetase beta subunit: sucC.
- D-Fructose 6-phosphate <=> D-Fructose 1,6-bisphosphate. Diphosphate + D-Fructose 6-phosphate <=> Orthophosphate + D-Fructose 1,6-bisphosphate (R00764, EC 2.7.1.90). Catalysed by ATP-dependent phosphofructokinase / diphosphate-dependent phosphofructokinase: J5O04_09160.
- GTP <=> Guanosine 3'-diphosphate 5'-triphosphate. ATP + GTP <=> AMP + Guanosine 3'-diphosphate 5'-triphosphate (R00429, EC 2.7.6.5). Catalysed by GTP diphosphokinase / guanosine-3',5'-bis(diphosphate) 3'-diphosphatase: J5O04_07555.
- Guanosine 3'-diphosphate 5'-triphosphate <=> Guanosine 3',5'-bis(diphosphate). Guanosine 3'-diphosphate 5'-triphosphate + H2O <=> Guanosine 3',5'-bis(diphosphate) + Orthophosphate (R03409, EC 3.6.1.11, 3.6.1.40). Catalysed by exopolyphosphatase / guanosine-5'-triphosphate,3'-diphosphate pyrophosphatase: J5O04_03090, J5O04_05825.
- Guanosine 3',5'-bis(diphosphate) <=> GDP. Guanosine 3',5'-bis(diphosphate) + H2O <=> GDP + Diphosphate (R00336, EC 3.1.7.2). Catalysed by GTP diphosphokinase / guanosine-3',5'-bis(diphosphate) 3'-diphosphatase: J5O04_07555.
- GDP <=> GTP. GTP + Pyruvate <=> GDP + Phosphoenolpyruvate (R00430, EC 2.7.1.40). Catalysed by pyruvate kinase: pyk.
- GTP <=> 3',5'-Cyclic GMP. GTP <=> 3',5'-Cyclic GMP + Diphosphate (R00434, EC 4.6.1.1). Catalysed by adenylate cyclase: J5O04_02815.
- Guanine <=> GMP. GMP + Diphosphate <=> Guanine + 5-Phospho-alpha-D-ribose 1-diphosphate (R01229, EC 2.4.2.8). Catalysed by hypoxanthine phosphoribosyltransferase: hpt (J5O04_12220).
- Xanthine <=> Xanthosine 5'-phosphate. Xanthosine 5'-phosphate + Diphosphate <=> Xanthine + 5-Phospho-alpha-D-ribose 1-diphosphate (R02142, EC 2.4.2.8). Catalysed by hypoxanthine phosphoribosyltransferase: hpt.
- Xanthosine <=> Xanthine. Xanthosine + Orthophosphate <=> Xanthine + alpha-D-Ribose 1-phosphate (R02297, EC 2.4.2.1). Catalysed by purine-nucleoside phosphorylase: deoD.
- dGTP <=> dGMP. dGTP + H2O <=> dGMP + Diphosphate (R01855, EC 3.6.1.-). Catalysed by XTP/dITP diphosphohydrolase: rdgB (J5O04_11470).
- dGTP <=> Deoxyguanosine. dGTP + H2O <=> Deoxyguanosine + Triphosphate (R01856, EC 3.1.5.1). Catalysed by dGTPase: J5O04_10230.
- Deoxyguanosine <=> Guanine. Deoxyguanosine + Orthophosphate <=> Guanine + 2-Deoxy-D-ribose 1-phosphate (R01969, EC 2.4.2.1). Catalysed by purine-nucleoside phosphorylase: deoD.
- GTP <=> dGTP. GTP + Formate <=> dGTP + CO2 + H2O (R11633, EC 1.1.98.6). Catalysed by ribonucleoside-triphosphate reductase (formate): J5O04_12450.
- Dihydrofolate <=> Folate. Dihydrofolate + NAD+ <=> Folate + NADH + H+ (R02235, EC 1.5.1.3). Catalysed by dihydrofolate reductase: J5O04_05225.
- Folate <=> Tetrahydrofolate. Tetrahydrofolate + 2 NAD+ <=> Folate + 2 NADH + 2 H+ (R00937, EC 1.5.1.3). Catalysed by dihydrofolate reductase: J5O04_05225.
- Tetrahydrofolate <=> 10-Formyltetrahydrofolate. 10-Formyltetrahydrofolate + H2O <=> Formate + Tetrahydrofolate (R00944, EC 3.5.1.10). Catalysed by formyltetrahydrofolate deformylase: purU (J5O04_02995).
- Folinic acid <=> 5,10-Methenyltetrahydrofolate. ATP + Folinic acid + H+ <=> ADP + Orthophosphate + 5,10-Methenyltetrahydrofolate (R02301, EC 6.3.3.2). Catalysed by 5-formyltetrahydrofolate cyclo-ligase: J5O04_05475.
- Tetrahydrofolate <=> 10-Formyltetrahydrofolate. L-Methionyl-tRNA + 10-Formyltetrahydrofolate <=> Tetrahydrofolate + N-Formylmethionyl-tRNA (R03940, EC 2.1.2.9). Catalysed by methionyl-tRNA formyltransferase: J5O04_07785.
- Tetrahydrofolate <=> 5,10-Methenyltetrahydrofolate. 5'-Phosphoribosylglycinamide + 5,10-Methenyltetrahydrofolate + H2O <=> 5'-Phosphoribosyl-N-formylglycinamide + Tetrahydrofolate (R04326, EC 2.1.2.2). Catalysed by phosphoribosylglycinamide formyltransferase 1: J5O04_05295.
- Folate <=> Tetrahydrofolate. Tetrahydrofolate + 2 NADP+ <=> Folate + 2 NADPH + 2 H+ (R00940, EC 1.5.1.3). Catalysed by dihydrofolate reductase: J5O04_05225.
- Dihydrofolate <=> Folate. Dihydrofolate + NADP+ <=> Folate + NADPH + H+ (R02236, EC 1.5.1.3). Catalysed by dihydrofolate reductase: J5O04_05225.
- L-Methionine <=> Methanethiol. O-Acetyl-L-homoserine + Methanethiol <=> L-Methionine + Acetate (R00651, EC 2.5.1.49). Catalysed by O-acetylhomoserine (thiol)-lyase: J5O04_01635, J5O04_04070.
- Thiosulfate <=> Sulfite. Thiosulfate + Cyanide ion <=> Sulfite + Thiocyanate (R01931, EC 2.8.1.1). Catalysed by thiosulfate/3-mercaptopyruvate sulfurtransferase: J5O04_00040, J5O04_04280.
- Adenylyl sulfate <=> P1,P4-Bis(5'-adenosyl)tetraphosphate. Adenylyl sulfate + ATP <=> Sulfate + P1,P4-Bis(5'-adenosyl)tetraphosphate (R01618, EC 2.7.7.53). Catalysed by ATP adenylyltransferase: J5O04_07470.
- AMP <=> Adenine. AMP + H2O <=> Adenine + D-Ribose 5-phosphate (R00182, EC 3.2.2.4). Catalysed by AMP nucleosidase: amn (J5O04_00995), amn (J5O04_01075).
- Adenosine <=> Adenine. Adenosine + Orthophosphate <=> Adenine + alpha-D-Ribose 1-phosphate (R01561, EC 2.4.2.1). Catalysed by purine-nucleoside phosphorylase: deoD; purine-nucleoside/S-methyl-5'-thioadenosine phosphorylase / adenosine deaminase: pgeF.
- AMP <=> Adenine. AMP + Diphosphate <=> Adenine + 5-Phospho-alpha-D-ribose 1-diphosphate (R00190, EC 2.4.2.7). Catalysed by adenine phosphoribosyltransferase: J5O04_07550.
- P1,P4-Bis(5'-adenosyl)tetraphosphate <=> ADP. ADP + ATP <=> Orthophosphate + P1,P4-Bis(5'-adenosyl)tetraphosphate (R00126, EC 2.7.7.53). Catalysed by ATP adenylyltransferase: J5O04_07470.
- ATP <=> 3',5'-Cyclic AMP. ATP <=> 3',5'-Cyclic AMP + Diphosphate (R00089, EC 4.6.1.1). Catalysed by adenylate cyclase: J5O04_02815.
- dATP <=> dADP. dATP + Pyruvate <=> dADP + Phosphoenolpyruvate (R01138, EC 2.7.1.40). Catalysed by pyruvate kinase: pyk.
- dADP <=> dAMP. ATP + dAMP <=> ADP + dADP (R01547, EC 2.7.4.3). Catalysed by adenylate kinase: J5O04_03675.
- Deoxyadenosine <=> Adenine. Deoxyadenosine + Orthophosphate <=> Adenine + 2-Deoxy-D-ribose 1-phosphate (R02557, EC 2.4.2.1). Catalysed by purine-nucleoside phosphorylase: deoD.
- ATP <=> dATP. ATP + Formate <=> dATP + CO2 + H2O (R11634, EC 1.1.98.6). Catalysed by ribonucleoside-triphosphate reductase (formate): J5O04_12450.
- Methanesulfonic acid <=> Sulfite. Methanesulfonic acid + Reduced FMN + Oxygen <=> FMN + Sulfite + H2O + Formaldehyde (R10206, EC 1.14.14.34, 1.14.14.5). Catalysed by FMN reductase: J5O04_07585.
- Cob(I)yrinate a,c diamide <=> Adenosyl cobyrinate a,c diamide. Cob(I)yrinate a,c diamide + ATP <=> Adenosyl cobyrinate a,c diamide + Triphosphate (R05220, EC 2.5.1.17). Catalysed by cob(I)alamin adenosyltransferase: J5O04_11710; cob(I)alamin adenosyltransferase: cobO.
- 1-(5'-Phosphoribosyl)-5-amino-4-imidazolecarboxamide <=> 5-Amino-4-imidazolecarboxyamide. 1-(5'-Phosphoribosyl)-5-amino-4-imidazolecarboxamide + Diphosphate <=> 5-Amino-4-imidazolecarboxyamide + 5-Phospho-alpha-D-ribose 1-diphosphate (R04378, EC 2.4.2.7). Catalysed by adenine phosphoribosyltransferase: J5O04_07550.
- Hypoxanthine <=> Deoxyinosine. Deoxyinosine + Orthophosphate <=> Hypoxanthine + 2-Deoxy-D-ribose 1-phosphate (R02748, EC 2.4.2.1). Catalysed by purine-nucleoside phosphorylase: deoD.
- IMP <=> Hypoxanthine. IMP + Diphosphate <=> Hypoxanthine + 5-Phospho-alpha-D-ribose 1-diphosphate (R01132, EC 2.4.2.8). Catalysed by hypoxanthine phosphoribosyltransferase: hpt.
- Dimethylallyl diphosphate <=> tRNA containing 6-isopentenyladenosine. Dimethylallyl diphosphate + tRNA adenine <=> Diphosphate + tRNA containing 6-isopentenyladenosine (R01122, EC 2.5.1.75). Catalysed by tRNA dimethylallyltransferase: miaA (J5O04_07185).
- 3-Methyl-2-oxobutanoic acid <=> L-Valine. L-Valine + Pyruvate <=> 3-Methyl-2-oxobutanoic acid + L-Alanine (R01215, EC 2.6.1.66). Catalysed by alanine-synthesizing transaminase: J5O04_00210.
- 2-Oxobutanoate <=> Propanoyl-CoA. 2-Oxobutanoate + CoA <=> Propanoyl-CoA + Formate (R06987, EC 2.3.1.54). Catalysed by formate C-acetyltransferase: J5O04_10620.
- D-Fructose 1-phosphate <=> Glycerone phosphate. D-Fructose 1-phosphate <=> Glycerone phosphate + D-Glyceraldehyde (R02568, EC 4.1.2.13). Catalysed by fructose-bisphosphate aldolase, class II: fbaA.
- D-Fructose 1-phosphate <=> D-Fructose 1,6-bisphosphate. ATP + D-Fructose 1-phosphate <=> ADP + D-Fructose 1,6-bisphosphate (R13203, EC 2.7.1.56). Catalysed by 1-phosphofructokinase: pfkB (J5O04_07220).
- D-Mannose <=> D-Mannose 6-phosphate. Protein N(pi)-phospho-L-histidine + D-Mannose <=> Protein histidine + D-Mannose 6-phosphate (R02630, EC 2.7.1.191). Catalysed by mannose PTS system EIIBCA component: J5O04_01355.
- D-Fructose <=> D-Fructose 1-phosphate. Protein N(pi)-phospho-L-histidine + D-Fructose <=> Protein histidine + D-Fructose 1-phosphate (R03232, EC 2.7.1.202). Catalysed by fructose PTS system EIIBC or EIIC component: J5O04_07215.
- beta-D-Glucose <=> beta-D-Glucose 6-phosphate. ATP + beta-D-Glucose <=> ADP + beta-D-Glucose 6-phosphate (R01600, EC 2.7.1.2). Catalysed by glucokinase: J5O04_09865, J5O04_11435.
- beta-D-Glucose <=> beta-D-Glucose 6-phosphate. Polyphosphate + beta-D-Glucose <=> Polyphosphate + beta-D-Glucose 6-phosphate (R02187, EC 2.7.1.63). Catalysed by polyphosphate glucokinase: J5O04_07340.
- CTP <=> CMP. CTP + H2O <=> CMP + Diphosphate (R00515, EC 3.6.1.-). Catalysed by nucleoside triphosphate pyrophosphatase: maf (J5O04_04315).
- Cytidine <=> Uridine. Cytidine + H2O <=> Uridine + Ammonia (R01878, EC 3.5.4.5). Catalysed by cytidine deaminase: J5O04_12160.
- CDP <=> CMP. ATP + CMP <=> ADP + CDP (R00512, EC 2.7.4.25). Catalysed by CMP/dCMP kinase: J5O04_08540.
- dCTP <=> dUTP. dCTP + H2O <=> dUTP + Ammonia (R02325, EC 3.5.4.13). Catalysed by dCTP deaminase: J5O04_00235.
- dUDP <=> dUMP. ATP + dUMP <=> ADP + dUDP (R02098, EC 2.7.4.9). Catalysed by dTMP kinase: J5O04_04595.
- dUTP <=> UTP. UTP + Formate <=> dUTP + CO2 + H2O (R11635, EC 1.1.98.6). Catalysed by ribonucleoside-triphosphate reductase (formate): J5O04_12450.
- CTP <=> dCTP. CTP + Formate <=> dCTP + CO2 + H2O (R11636, EC 1.1.98.6). Catalysed by ribonucleoside-triphosphate reductase (formate): J5O04_12450.
- L-Serine <=> Dehydroalanine. L-Serine <=> Dehydroalanine + H2O (R00590, EC 4.3.1.17). Catalysed by L-serine dehydratase: J5O04_07580.
- L-Serine <=> 5,10-Methylenetetrahydromethanopterin. L-Serine + 5,6,7,8-Tetrahydromethanopterin <=> 5,10-Methylenetetrahydromethanopterin + Glycine + H2O (R09099, EC 2.1.2.1). Catalysed by glycine hydroxymethyltransferase: J5O04_05890.
- Chitobiose <=> N-Acetyl-D-glucosamine. Chitobiose + H2O <=> 2 N-Acetyl-D-glucosamine (R00022, EC 3.2.1.52). Catalysed by beta-N-acetylhexosaminidase: J5O04_00375.
- Uroporphyrinogen I <=> Coproporphyrinogen I. Uroporphyrinogen I <=> Coproporphyrinogen I + 4 CO2 (R04972, EC 4.1.1.37). Catalysed by uroporphyrinogen decarboxylase: hemE.
- Protoporphyrin <=> Magnesium protoporphyrin. ATP + Protoporphyrin + Magnesium cation + H2O <=> ADP + Orthophosphate + Magnesium protoporphyrin + 2 H+ (R03877, EC 6.6.1.1). Catalysed by magnesium chelatase subunit I: J5O04_01820, J5O04_06870.
- Heme <=> Heme O. Heme + H2O + trans,trans-Farnesyl diphosphate <=> Heme O + Diphosphate (R07411, EC 2.5.1.141). Catalysed by heme o synthase: J5O04_07890.
- Heme O <=> Heme A. Heme O + H2O + 2 Acceptor <=> Heme A + 2 Reduced acceptor (R07412, EC 1.17.99.9). Catalysed by heme a synthase: J5O04_07900.
- Heme <=> Biliverdin. Heme + 6 Reduced ferredoxin + 3 Oxygen + 6 H+ <=> Biliverdin + Fe2+ + CO + 6 Oxidized ferredoxin + 3 H2O (R11579, EC 1.14.15.20). Catalysed by heme oxygenase (biliverdin-producing, ferredoxin): J5O04_12095.
- Hydroxyproline <=> L-1-Pyrroline-3-hydroxy-5-carboxylate. Hydroxyproline + NAD+ <=> L-1-Pyrroline-3-hydroxy-5-carboxylate + NADH + H+ (R03291, EC 1.5.1.2). Catalysed by pyrroline-5-carboxylate reductase: proC.
- Hydroxyproline <=> L-1-Pyrroline-3-hydroxy-5-carboxylate. Hydroxyproline + NADP+ <=> L-1-Pyrroline-3-hydroxy-5-carboxylate + NADPH + H+ (R03293, EC 1.5.1.2). Catalysed by pyrroline-5-carboxylate reductase: proC.
- alpha-D-Ribose 1-phosphate <=> D-Ribose 5-phosphate (R01057, EC 5.4.2.2). Catalysed by phosphoglucomutase: J5O04_11660.
- UMP <=> UTP. UTP + H2O <=> UMP + Diphosphate (R00662, EC 3.6.1.-). Catalysed by nucleoside triphosphate pyrophosphatase: maf.
- UMP <=> Uracil. UMP + Diphosphate <=> Uracil + 5-Phospho-alpha-D-ribose 1-diphosphate (R00966, EC 2.4.2.9). Catalysed by uracil phosphoribosyltransferase: upp (J5O04_04215); pyrimidine operon attenuation protein / uracil phosphoribosyltransferase: pyrR (J5O04_07720).
- Thiamin diphosphate <=> Thiamin monophosphate. Thiamin diphosphate + H2O <=> Thiamin monophosphate + Orthophosphate (R00615, EC 3.6.1.-). Catalysed by ribosome biogenesis GTPase / thiamine phosphate phosphatase: rsgA.
- Thiamin diphosphate <=> Thiamin triphosphate. Thiamin diphosphate + ADP <=> Thiamin triphosphate + AMP (R11319, EC 2.7.4.3). Catalysed by adenylate kinase: J5O04_03675.
- Inositol 1-phosphate <=> myo-Inositol. Inositol 1-phosphate + H2O <=> myo-Inositol + Orthophosphate (R01185, EC 3.1.3.25). Catalysed by myo-inositol-1(or 4)-monophosphatase: J5O04_06455, J5O04_07345.
- 1-Phosphatidyl-D-myo-inositol <=> Phosphatidyl-myo-inositol monomannoside. GDP-D-mannose + 1-Phosphatidyl-D-myo-inositol <=> GDP + Phosphatidyl-myo-inositol monomannoside (R12038, EC 2.4.1.345). Catalysed by phosphatidyl-myo-inositol alpha-mannosyltransferase: J5O04_07485.
- Triacylated phosphatidyl-myo-inositol monomannoside <=> Triacylated phosphatidyl-myo-inositol dimannoside. GDP-D-mannose + Triacylated phosphatidyl-myo-inositol monomannoside <=> GDP + Triacylated phosphatidyl-myo-inositol dimannoside (R12041, EC 2.4.1.346). Catalysed by phosphatidyl-myo-inositol dimannoside synthase: J5O04_09870.
- Phosphatidyl-myo-inositol monomannoside <=> Phosphatidyl-myo-inositol dimannoside. GDP-D-mannose + Phosphatidyl-myo-inositol monomannoside <=> GDP + Phosphatidyl-myo-inositol dimannoside (R12040, EC 2.4.1.346). Catalysed by phosphatidyl-myo-inositol dimannoside synthase: J5O04_09870.
- 2-Polyprenyl-6-methoxy-1,4-benzoquinone <=> 2-Polyprenyl-3-methyl-6-methoxy-1,4-benzoquinone. 2-Polyprenyl-6-methoxy-1,4-benzoquinone + S-Adenosyl-L-methionine <=> 2-Polyprenyl-3-methyl-6-methoxy-1,4-benzoquinone + S-Adenosyl-L-homocysteine (R08774). Catalysed by demethylmenaquinone methyltransferase / 2-methoxy-6-polyprenyl-1,4-benzoquinol methylase: J5O04_03310.
- Links Ubiquinol and Ubiquinone. 2 Ubiquinol + Oxygen + 4 H+ <=> 2 Ubiquinone + 2 H2O + 4 H+ (R11325, EC 7.1.1.7). Catalysed by cytochrome bd ubiquinol oxidase subunit I: J5O04_11760; cytochrome bd ubiquinol oxidase subunit II: cydB (J5O04_11765).
- meso-2,6-Diaminoheptanedioate <=> UDP-N-acetylmuramoyl-L-alanyl-gamma-D-glutamyl-meso-2,6-diaminopimelate. ATP + UDP-N-acetylmuramoyl-L-alanyl-D-glutamate + meso-2,6-Diaminoheptanedioate <=> ADP + Orthophosphate + UDP-N-acetylmuramoyl-L-alanyl-gamma-D-glutamyl-meso-2,6-diaminopimelate (R02788, EC 6.3.2.13). Catalysed by UDP-N-acetylmuramoyl-L-alanyl-D-glutamate--2,6-diaminopimelate ligase: J5O04_09775.
- UDP-N-acetylmuramoyl-L-alanyl-gamma-D-glutamyl-meso-2,6-diaminopimelate <=> UDP-N-acetylmuramoyl-L-alanyl-D-glutamyl-6-carboxy-L-lysyl-D-alanyl-D-alanine. ATP + UDP-N-acetylmuramoyl-L-alanyl-gamma-D-glutamyl-meso-2,6-diaminopimelate + D-Alanyl-D-alanine <=> ADP + Orthophosphate + UDP-N-acetylmuramoyl-L-alanyl-D-glutamyl-6-carboxy-L-lysyl-D-alanyl-D-alanine (R04617, EC 6.3.2.10). Catalysed by UDP-N-acetylmuramoyl-tripeptide--D-alanyl-D-alanine ligase: J5O04_09770.
- UDP-N-acetylmuramoyl-L-alanyl-D-glutamyl-6-carboxy-L-lysyl-D-alanyl-D-alanine <=> Undecaprenyl-diphospho-N-acetylmuramoyl-L-alanyl-D-glutamyl-meso-2,6-diaminopimeloyl-D-alanyl-D-alanine. UDP-N-acetylmuramoyl-L-alanyl-D-glutamyl-6-carboxy-L-lysyl-D-alanyl-D-alanine + di-trans,poly-cis-Undecaprenyl phosphate <=> UMP + Undecaprenyl-diphospho-N-acetylmuramoyl-L-alanyl-D-glutamyl-meso-2,6-diaminopimeloyl-D-alanyl-D-alanine (R05630, EC 2.7.8.13). Catalysed by phospho-N-acetylmuramoyl-pentapeptide-transferase: J5O04_09765.
- Undecaprenyl-diphospho-N-acetylmuramoyl-L-alanyl-D-glutamyl-meso-2,6-diaminopimeloyl-D-alanyl-D-alanine <=> Undecaprenyl-diphospho-N-acetylmuramoyl-(N-acetylglucosamine)-L-alanyl-D-glutamyl-meso-2,6-diaminopimeloyl-D-alanyl-D-alanine. Undecaprenyl-diphospho-N-acetylmuramoyl-L-alanyl-D-glutamyl-meso-2,6-diaminopimeloyl-D-alanyl-D-alanine + UDP-N-acetyl-alpha-D-glucosamine <=> Undecaprenyl-diphospho-N-acetylmuramoyl-(N-acetylglucosamine)-L-alanyl-D-glutamyl-meso-2,6-diaminopimeloyl-D-alanyl-D-alanine + UDP (R05032, EC 2.4.1.227). Catalysed by UDP-N-acetylglucosamine--N-acetylmuramyl-(pentapeptide) pyrophosphoryl-undecaprenol N-acetylglucosamine transferase: murG (J5O04_09750).
- Sucrose <=> D-Glucose + D-Fructose. Sucrose + H2O <=> D-Fructose + D-Glucose (R00801, EC 3.2.1.20, 3.2.1.26). Catalysed by alpha-glucosidase: J5O04_03605; beta-fructofuranosidase: J5O04_06200.
- UDP-glucose <=> alpha,alpha'-Trehalose 6-phosphate. UDP-glucose + alpha-D-Glucose 6-phosphate <=> UDP + alpha,alpha'-Trehalose 6-phosphate (R02737, EC 2.4.1.15). Catalysed by trehalose 6-phosphate synthase: J5O04_11995.
- alpha,alpha'-Trehalose 6-phosphate <=> alpha,alpha-Trehalose. alpha,alpha'-Trehalose 6-phosphate + H2O <=> alpha,alpha-Trehalose + Orthophosphate (R02778, EC 3.1.3.12). Catalysed by trehalose 6-phosphate phosphatase: otsB (J5O04_12005).
- Toluate <=> cis-1,2-Dihydroxy-4-methylcyclohexa-3,5-diene-1-carboxylate. Toluate + Oxygen + NADPH + H+ <=> cis-1,2-Dihydroxy-4-methylcyclohexa-3,5-diene-1-carboxylate + NADP+ (R05291, EC 1.14.12.-). Catalysed by benzoate/toluate 1,2-dioxygenase subunit alpha: benA; benzoate/toluate 1,2-dioxygenase subunit beta: benB; benzoate/toluate 1,2-dioxygenase reductase component: J5O04_00820.
